KBase model GCF_000024605.1: Glycolysis / Gluconeogenesis
Organism: Ammonifex degensii KC4
14 reactions and 19 genes.
The model file names no subsystems; reactions are grouped by the subsystem or pathway that their identifiers have in BiGG, VMH, KEGG or MetaCyc, so a group may be only a fragment of its pathway.

1. D-Glyceraldehyde-3-phosphate:NAD+ oxidoreductase(phosphorylating) (rxn00781_c0), EC 1.2.1.12, 1.2.1.59
   NAD + Phosphate + Glyceraldehyde3-phosphate <-> NADH + H+ + 1,3-Bisphospho-D-glycerate  (cytosol)
   Genes: ADEG_RS08640 and ADEG_RS08160 and ADEG_RS09375

2. ATP:3-phospho-D-glycerate 1-phosphotransferase (rxn01100_c0), EC 2.7.2.3
   ATP + 3-Phosphoglycerate <-> ADP + 1,3-Bisphospho-D-glycerate  (cytosol)
   Genes: ADEG_RS08155

3. 3-Phospho-D-glyceroyl phosphate phosphohydrolase (rxn01103_c0), EC 3.6.1.7
   H2O + 1,3-Bisphospho-D-glycerate -> Phosphate + H+ + 3-Phosphoglycerate  (cytosol)
   Genes: ADEG_RS09075

4. 2-Phospho-D-glycerate 2,3-phosphomutase (rxn01106_c0), EC 5.4.2.1, 5.4.2.11, 5.4.2.12
   2-Phospho-D-glycerate <-> 3-Phosphoglycerate  (cytosol)
   Genes: ADEG_RS08070

5. (S)-Lactate:NAD+ oxidoreductase (rxn00499_c0), EC 1.1.1.27
   NAD + L-Lactate <-> NADH + Pyruvate + H+  (cytosol)
   Genes: ADEG_RS07980

6. ATP:pyruvate 2-O-phosphotransferase (rxn00148_c0), EC 2.7.1.40
   ATP + Pyruvate <-> ADP + Phosphoenolpyruvate + H+  (cytosol)
   Genes: ADEG_RS02225

7. 2-phospho-D-glycerate hydro-lyase (phosphoenolpyruvate-forming) (rxn00459_c0), EC 4.2.1.11
   2-Phospho-D-glycerate <-> H2O + Phosphoenolpyruvate  (cytosol)
   Genes: ADEG_RS08145

8. pyruvate:thiamin diphosphate acetaldehydetransferase (decarboxylating) (rxn00011_c0), EC 1.2.4.1, 2.2.1.6, 4.1.1.1
   Pyruvate + TPP + H+ -> CO2 + 2-Hydroxyethyl-ThPP  (cytosol)
   Genes: ADEG_RS01130 and ADEG_RS01135

9. D-glyceraldehyde-3-phosphate aldose-ketose-isomerase (rxn00747_c0), EC 5.3.1.1
   Glyceraldehyde3-phosphate <-> Glycerone-phosphate  (cytosol)
   Genes: ADEG_RS08150

10. glycogen synthase (ADPGlc) (rxn08615_c0), EC 2.4.1.21
   ADPglucose + glycogen(n-1) <-> ADP + Glycogen  (cytosol)
   Genes: ADEG_RS02280

11. Ethanol:NAD+ oxidoreductase (rxn00543_c0), EC 1.1.1.1, 1.1.1.71
   NAD + Ethanol <-> NADH + H+ + Acetaldehyde  (cytosol)
   Genes: ADEG_RS06030 and ADEG_RS05310

12. alpha-D-Glucose 6-phosphate ketol-isomerase (rxn01977_c0), EC 5.1.3.15, 5.3.1.9
   D-glucose-6-phosphate <-> beta-D-Glucose 6-phosphate  (cytosol)
   Genes: ADEG_RS08185

13. beta-D-Glucose 6-phosphate ketol-isomerase (rxn02380_c0), EC 5.3.1.9
   beta-D-Glucose 6-phosphate <-> D-fructose-6-phosphate  (cytosol)
   Genes: ADEG_RS08185

14. Acetate:CoA ligase (AMP-forming) (rxn00175_c0), EC 6.2.1.1
   ATP + CoA + Acetate <-> PPi + AMP + Acetyl-CoA + H+  (cytosol)
   Genes: ADEG_RS09320 and ADEG_RS09360 and ADEG_RS09350